Arginine and Ornithine Degradation in Sinorhizobium meliloti 1021
Subsystem of Sinorhizobium_meliloti_1021_SEED_model (yw595/SEED), a genome-scale metabolic model of Sinorhizobium meliloti 1021. It holds 4 reactions and 8 genes.

1. L-1-Pyrroline-5-carboxylate:NAD+ oxidoreductase (rxn00503), EC 1.5.1.12
   2 H2O + NAD + 1-Pyrroline-5-carboxylate <-> NADH + L-Glutamate + H+  (cytosol)
   Genes: peg.1760

2. L-Arginine amidinohydrolase (rxn00394), EC 3.5.3.1
   H2O + L-Arginine <-> Ornithine + Urea  (cytosol)
   Genes: peg.4296

3. L-Ornithine ammonia-lyase(cyclizing) (rxn00471), EC 4.3.1.12
   Ornithine -> NH3 + H+ + L-Proline  (cytosol)
   Genes: (peg.1029) or (peg.256) or (peg.5054) or (peg.5958)

4. L-Arginine iminohydrolase (rxn00395), EC 3.5.3.6
   H2O + L-Arginine -> NH3 + Citrulline  (cytosol)
   Genes: (peg.367) or (peg.915)

Genes: peg.1760, peg.4296, peg.367, peg.915, peg.1029, peg.256, peg.5054, peg.5958